Terpenoid backbone biosynthesis - Mesorhizobium sp. WSM4904
KEGG pathway mews00900
Organism: Mesorhizobium sp. WSM4904 (Prokaryotes > Bacteria > Alphaproteobacteria > Mesorhizobium)
The steps and any description are KEGG's general ones. This genome's genes are matched to them by orthology.
Only part of this genome's gene assignments is listed here.
Class: Metabolism > Metabolism of terpenoids and polyketides

Reactions:
D-Glyceraldehyde 3-phosphate + Pyruvate <=> 1-Deoxy-D-xylulose 5-phosphate. Pyruvate + D-Glyceraldehyde 3-phosphate <=> 1-Deoxy-D-xylulose 5-phosphate + CO2 (R05636, EC 2.2.1.7). Catalysed by 1-deoxy-D-xylulose-5-phosphate synthase: dxs (QAZ47_28525).
2-C-Methyl-D-erythritol 2,4-cyclodiphosphate => 1-Hydroxy-2-methyl-2-butenyl 4-diphosphate. 2-C-Methyl-D-erythritol 2,4-cyclodiphosphate + 2 Reduced ferredoxin <=> 1-Hydroxy-2-methyl-2-butenyl 4-diphosphate + H2O + 2 Oxidized ferredoxin (R08689, EC 1.17.7.1). Catalysed by (E)-4-hydroxy-3-methylbut-2-enyl-diphosphate synthase: ispG (QAZ47_08280).
2-C-Methyl-D-erythritol 2,4-cyclodiphosphate => 1-Hydroxy-2-methyl-2-butenyl 4-diphosphate. 1-Hydroxy-2-methyl-2-butenyl 4-diphosphate + H2O + Oxidized flavodoxin <=> 2-C-Methyl-D-erythritol 2,4-cyclodiphosphate + Reduced flavodoxin (R10859, EC 1.17.7.3). Catalysed by (E)-4-hydroxy-3-methylbut-2-enyl-diphosphate synthase: ispG.
1-Hydroxy-2-methyl-2-butenyl 4-diphosphate => Isopentenyl diphosphate. 1-Hydroxy-2-methyl-2-butenyl 4-diphosphate + 2 Reduced ferredoxin + 2 H+ <=> Isopentenyl diphosphate + 2 Oxidized ferredoxin + H2O (R05884, EC 1.17.7.4). Catalysed by 4-hydroxy-3-methylbut-2-en-1-yl diphosphate reductase: ispH (QAZ47_28435).
1-Hydroxy-2-methyl-2-butenyl 4-diphosphate => Dimethylallyl diphosphate. Dimethylallyl diphosphate + 2 Oxidized ferredoxin + H2O <=> 1-Hydroxy-2-methyl-2-butenyl 4-diphosphate + 2 Reduced ferredoxin + 2 H+ (R08210, EC 1.17.7.4). Catalysed by 4-hydroxy-3-methylbut-2-en-1-yl diphosphate reductase: ispH.
trans,trans-Farnesyl diphosphate => di-trans,poly-cis-Undecaprenyl diphosphate. trans,trans-Farnesyl diphosphate + 8 Isopentenyl diphosphate <=> di-trans,poly-cis-Undecaprenyl diphosphate + 8 Diphosphate (R06447, EC 2.5.1.31). Catalysed by undecaprenyl diphosphate synthase: QAZ47_20460.
